KBase model GCF_002214645.1: Citrate cycle (TCA cycle)
Organism: Diaphorobacter nitroreducens
11 reactions and 12 genes.
The model file names no subsystems; reactions are grouped by the subsystem or pathway that their identifiers have in BiGG, VMH, KEGG or MetaCyc, so a group may be only a fragment of its pathway.

1. (S)-malate:NAD+ oxidoreductase (rxn00248_c0), EC 1.1.1.299, 1.1.1.37
   NAD + L-Malate ⇌ NADH + Oxaloacetate + H+  (cytosol)
   Genes: BA022_RS02330

2. acetyl-CoA:oxaloacetate C-acetyltransferase (thioester-hydrolysing) (rxn00256_c0), EC 2.3.3.1, 2.3.3.16, 2.3.3.3
   H2O + Acetyl-CoA + Oxaloacetate → CoA + H+ + Citrate  (cytosol)
   Genes: BA022_RS02295

3. citrate hydro-lyase (cis-aconitate-forming) (rxn00974_c0), EC 4.2.1.3, 4.2.1.4
   Citrate ⇌ H2O + cis-Aconitate  (cytosol)
   Genes: acnB or (BA022_RS09705 and acnB)

4. isocitrate hydro-lyase (cis-aconitate-forming) (rxn01388_c0), EC 4.2.1.3
   Isocitrate ⇌ H2O + cis-Aconitate  (cytosol)
   Genes: acnB or (BA022_RS09705 and acnB)

5. Succinate:CoA ligase (ADP-forming) (rxn00285_c0), EC 6.2.1.5
   ATP + CoA + Succinate ⇌ ADP + Phosphate + Succinyl-CoA  (cytosol)
   Genes: sucC and sucD

6. succinyl-CoA:enzyme N6-(dihydrolipoyl)lysine S-succinyltransferase (rxn01872_c0), EC 2.3.1.61
   Succinyl-CoA + Dihydrolipoamide ⇌ CoA + S-Succinyldihydrolipoamide  (cytosol)
   Genes: odhB

7. 3-Carboxy-1-hydroxypropyl-ThPP:lipoamde (rxn02376_c0), EC 1.2.4.2
   Lipoamide + 3-Carboxy-1-hydroxypropyl-ThPP ⇌ TPP + S-Succinyldihydrolipoamide  (cytosol)
   Genes: BA022_RS04145

8. 2-Oxoglutarate:Thiamin diphosphate 2-oxidoreductase(decarboxylating (rxn00441_c0), EC 1.2.4.2
   2-Oxoglutarate + TPP + H+ → CO2 + 3-Carboxy-1-hydroxypropyl-ThPP  (cytosol)
   Genes: BA022_RS04145

9. (S)-malate hydro-lyase (fumarate-forming) (rxn00799_c0), EC 4.2.1.2
   L-Malate ⇌ H2O + Fumarate  (cytosol)
   Genes: BA022_RS10155 or fumC

10. Isocitrate:NADP+ oxidoreductase (decarboxylating) (rxn01387_c0), EC 1.1.1.42
   NADP + Isocitrate ⇌ NADPH + H+ + Oxalosuccinate  (cytosol)
   Genes: BA022_RS06415 and icd

11. oxalosuccinate carboxy-lyase (2-oxoglutarate-forming) (rxn00199_c0), EC 1.1.1.42, 4.1.1.-
   H+ + Oxalosuccinate → CO2 + 2-Oxoglutarate  (cytosol)
   Genes: BA022_RS06415 and icd